861.4 (emmamglass/ProbioticsAndWomensHealth): Nicotinate and nicotinamide metabolism
Organism: Fusobacterium ulcerans
18 reactions and 18 genes.
The model file names no subsystems; reactions are grouped by the subsystem or pathway that their identifiers have in BiGG, VMH, KEGG or MetaCyc, so a group may be only a fragment of its pathway.
The model names genes by KEGG entries, such as ful:C4N20_03270. These are probably homologs, not this organism's own genes.

- 2,5-Dihydroxypyridine + O2 -> N-Formyl maleamic acid + H+ in the cytosol. 2,5-Dihydroxypyridine:Oxygen 5,6-Oxidoreductase (EC 1.13.11.9), encoded by ful:C4N20_03270 or has:Halsa_0295.
- H2O + NAD -> AMP + 2 H+ + Nicotinamide ribonucleotide in the cytosol. NAD diphosphatase (EC 3.6.1.22, 3.6.1.9), encoded by ebg:FAI37_11270 or bhu:bhn_I2652.
- H2O + Nicotinamide ribonucleotide <-> NH3 + Nicotinate ribonucleotide in the cytosol. Nicotinamide-D-ribonucleotide amidohydrolase (EC 3.5.1.42), encoded by ful:C4N20_03805.
- H2O + Nicotinate ribonucleotide -> Nicotinate D-ribonucleoside + Phosphate in the cytosol. Nicotinate D-ribonucleotide phosphohydrolase (EC 3.1.3.5), encoded by ful:C4N20_04065.
- Nicotinate D-ribonucleoside + Phosphate <-> H+ + Niacin + Ribose 1-phosphate in the cytosol. Nicotinate D-ribonucleoside:orthophosphate ribosyltransferase (EC 2.4.2.1), encoded by ful:C4N20_07555.
- PPi + Nicotinate ribonucleotide <-> Niacin + PRPP in the cytosol. Nicotinate Phosphoribosyltransferase (EC 2.4.2.11), encoded by ful:C4N20_10485 or aaxa:NCTC10138_01451.
- Nicotinamide + H2O <-> NH3 + Niacin in the cytosol. Nicotinamidase (EC 3.5.1.19, 3.5.1.4), encoded by ful:C4N20_06840.
- Phosphate + N-Ribosylnicotinamide <-> H+ + Nicotinamide + Ribose 1-phosphate in the cytosol. N-Ribosylnicotinamide:orthophosphate ribosyltransferase (EC 2.4.2.1), encoded by ful:C4N20_07555.
- H2O + Deamido-NAD <-> AMP + 2 H+ + Nicotinate ribonucleotide in the cytosol. Deamino-NAD+ nucleotidohydrolase (EC 3.6.1.22, 3.6.1.9), encoded by ebg:FAI37_11270 or bhu:bhn_I2652.
- ATP + Nicotinate ribonucleotide -> PPi + Deamido-NAD in the cytosol. Atp:Nicotinamide-Nucleotide Adenylyltransferase, Nucleus (EC 2.7.7.1, 2.7.7.18), encoded by obj:EIO64_03080 or smf:Smon_0517 or ful:C4N20_09890.
- Deamido-NAD + ATP + NH3 -> NAD + PPi + AMP + 2 H+ in the cytosol. Nad(+) Synthetase (EC 6.3.1.5, 6.3.5.1), encoded by ful:C4N20_04255.
- H2O + ATP + L-Glutamine + Deamido-NAD -> NAD + PPi + AMP + L-Glutamate + 2 H+ in the cytosol. Nad(+) Synthase (Glutamine-Hydrolysing) (EC 6.3.5.1), encoded by bts:Btus_0976.
- H2O + Nicotinamide ribonucleotide <-> N-Ribosylnicotinamide + Phosphate in the cytosol. Nicotinamide ribonucleotide phosphohydrolase (EC 3.1.3.5), encoded by ful:C4N20_04065.
- ATP + N-Ribosylnicotinamide <-> ADP + H+ + Nicotinamide ribonucleotide in the cytosol. ATP:N-ribosylnicotinamide 5'-phosphotransferase (EC 2.7.1.22), encoded by smf:Smon_0517.
- ATP + Nicotinamide ribonucleotide <-> NAD + PPi in the cytosol. Atp:Nicotinamide-Nucleotide Adenylyltransferase, Nucleus (EC 2.7.7.1, 2.7.7.18), encoded by obj:EIO64_03080 or smf:Smon_0517 or ful:C4N20_09890.
- ATP + NAD <-> NADP + ADP + H+ in the cytosol. Rxnbwi-19.X (EC 2.7.1.23), encoded by ful:C4N20_05030.
- O2 + L-Aspartate -> Iminoaspartate + H2O2 in the cytosol. L-Aspartate Oxidase (EC 1.4.3.16), encoded by ful:C4N20_03260.
- Glycerone-phosphate + Iminoaspartate -> 2 H2O + Phosphate + H+ + Quinolinate in the cytosol. Quinolinate Synthase (EC 2.5.1.72), encoded by ful:C4N20_03265.